One subsystem of 2702.179 (emmamglass/Gardnerella_Pangenome), a genome-scale metabolic model of Gardnerella vaginalis: 4 reactions and 3 genes.
The model file names no subsystems; reactions are grouped by the subsystem or pathway that their identifiers have in BiGG, VMH, KEGG or MetaCyc, so a group may be only a fragment of its pathway.
The model names genes by KEGG entries, such as gva:HMPREF0424_0858. These are probably homologs, not this organism's own genes.

1. Valine Transaminase, EC 2.6.1.42, 2.6.1.6
   2-Oxoglutarate + L-Valine <-> 3-Methyl-2-oxobutanoate + L-Glutamate  (cytosol)
   Genes: gva:HMPREF0424_0858

2. Isoleucine Transaminase, EC 2.6.1.42
   2-Oxoglutarate + L-Isoleucine <-> 3MOP + L-Glutamate  (cytosol)
   Genes: gva:HMPREF0424_0858

3. BRANCHED-CHAINAMINOTRANSFERLEU-RXN, EC 2.6.1.42, 2.6.1.6, 2.6.1.67
   L-Leucine + 2-Oxoglutarate <-> 4MOP + L-Glutamate  (cytosol)
   Genes: gva:HMPREF0424_0858

4. Propionyl-Coa Carboxylase, EC 6.4.1.3
   ATP + Propionyl-CoA + H2CO3 -> D-methylmalonyl-CoA + ADP + Phosphate + H+  (cytosol)
   Genes: gvh:HMPREF9231_0304 or gva:HMPREF0424_1199

Subsystem: Valine, leucine and isoleucine degradation